NAD metabolism in Streptococcus mutans TCI 239
Subsystem of AGORA2 Streptococcus mutans TCI 239, a genome-scale metabolic model of Streptococcus mutans TCI 239, version 2.01. It holds 14 reactions and 15 genes.

reaction | equation | compartment | EC | gene rule | PMID
NADK: NAD Kinase | ATP + NAD+ → ADP + H+ + NADP+ | cytosol | 2.7.1.23 | KAK_RS0104685 | -
NADK2: NAD kinase (dTTP) | dTTP + NAD+ → dTDP + H+ + NADP+ | cytosol | 2.7.1.23 | KAK_RS0104685 | -
NMNAT: nicotinamide-nucleotide adenylyltransferase | ATP + H+ + NMN → NAD+ + Diphosphate | cytosol | 2.7.7.1, 2.7.7.18 | KAK_RS0107960 | -
NMNPH: NMN phosphatase | ADP + H+ + NMN → ATP + N-Ribosylnicotinamide | cytosol | 3.1.3.2 | KAK_RS0105140 | -
PNP: Purine-Nucleoside Phosphorylase | phosphate + N-Ribosylnicotinamide ⇌ H+ + Nicotinamide + alpha-D-Ribose 1-phosphate | cytosol | 2.4.2.-, 2.4.2.1 | (KAK_RS0105500 or KAK_RS0105490) or KAK_RS0105500 or (WP_025990645.1 or WP_002284288.1) | -
NNAM: nicotinamidase | H2O + Nicotinamide → Nicotinate + Ammonium | cytosol | 3.5.1.19 | KAK_RS0108090 | -
NAPRT: NAPRTase | H+ + Nicotinate + 5-Phospho-alpha-D-ribose 1-diphosphate → Nicotinate D-ribonucleotide + Diphosphate | cytosol | 2.4.2.11 | KAK_RS0102015 or WP_019313522.1 | -
NNATr: Nicotinate-Nucleotide Adenylyltransferase | ATP + H+ + Nicotinate D-ribonucleotide → Deamino-NAD+ + Diphosphate | cytosol | 2.7.7.1, 2.7.7.18 | KAK_RS0107960 or KAK_RS0107960 | -
NADS1: NAD synthase (nh3) | ATP + Deamino-NAD+ + Ammonium → AMP + H+ + NAD+ + Diphosphate | cytosol | 6.3.1.5, 6.3.5.1 | KAK_RS0102020 or WP_002267555.1 | -
NADS2: NAD Synthase (Glutamine-Hydrolysing) | ATP + Deamino-NAD+ + L-glutamine + H2O → AMP + L-glutamate + H+ + NAD+ + Diphosphate | cytosol | 6.3.5.1 | WP_002267555.1 | -
NNDMBRT: Nicotinate-nucleotide dimethylbenzimidazole phosphoribosyltransferase | 5,6-Dimethylbenzimidazole + Nicotinate D-ribonucleotide → N1-(5-Phospho-alpha-D-ribosyl)-5,6-dimethylbenzimidazole + H+ + Nicotinate | cytosol | 2.4.2.21 | - | -
NP1_r: nucleotide phosphatase | H+ + Nicotinate + alpha-D-Ribose 1-phosphate ⇌ Nicotinate D-ribonucleoside + phosphate | cytosol | 2.4.2.1 | (KAK_RS0105490 or KAK_RS0105500) or (WP_025990645.1 or WP_002284288.1) | -
NT5C: Nicotinate D-Ribonucleotide Phosphohydrolase | H2O + Nicotinate D-ribonucleotide → Nicotinate D-ribonucleoside + phosphate | cytosol | 3.1.3.-, 3.1.3.5 | WP_019313642.1 or KAK_RS0105415 | -
NPR: NADH peroxidase | Hydrogen peroxide + H+ + NADH → 2 H2O + NAD+ | cytosol | - | KAK_RS0105015 or KAK_RS0105015 | -

Genes: KAK_RS0104685, KAK_RS0102020, WP_002267555.1, KAK_RS0102015, WP_019313522.1, KAK_RS0107960, KAK_RS0105140, KAK_RS0108090, KAK_RS0105490, KAK_RS0105500, WP_025990645.1, WP_002284288.1, KAK_RS0105015, WP_019313642.1, KAK_RS0105415